One subsystem of SRR9205703.asm1 (Gibbons-Lab/2021_microbiome_course_data), a genome-scale metabolic model of an organism or community that the file does not name: 18 reactions and 16 genes.
The model file names no subsystems; reactions are grouped by the subsystem or pathway that their identifiers have in BiGG, VMH, KEGG or MetaCyc, so a group may be only a fragment of its pathway.

1. 3-deoxy-D-arabino-heptulosonate 7-phosphate synthetase, EC 2.5.1.54
   D-Erythrose 4-phosphate + H2O + Phosphoenolpyruvate -> 2-Dehydro-3-deoxy-D-arabino-heptonate 7-phosphate + Phosphate  (cytosol)
   Genes: k141_42_161
   Rhea 14717, 14718; KEGG R01826; MetaNetX MNXR97218

2. 3-dehydroquinate synthase, EC 4.2.3.4
   2-Dehydro-3-deoxy-D-arabino-heptonate 7-phosphate -> 3-Dehydroquinate + Phosphate  (cytosol)
   Genes: k141_38_147
   Rhea 21968, 21969; KEGG R03083; MetaNetX MNXR97447

3. 3-dehydroquinate dehydratase, irreversible, EC 4.2.1.10
   3-Dehydroquinate -> 3-Dehydroshikimate + H2O  (cytosol)
   Genes: k141_12_56 or k141_38_147 or k141_42_239
   Rhea 21096, 21097; KEGG R03084; MetaNetX MNXR97449

4. Shikimate dehydrogenase, EC 1.1.1.25, 1.1.1.282
   3-Dehydroshikimate + H+ + NADPH <-> NADP+ + Shikimate  (cytosol)
   Genes: k141_38_147 or k141_62_40
   Rhea 17737, 17738; KEGG R02413; MetaNetX MNXR104378

5. Shikimate kinase, EC 2.7.1.71
   ATP + Shikimate -> ADP + H+ + Shikimate 5-phosphate  (cytosol)
   Genes: k141_13_174 or k141_38_147
   Rhea 13121, 13122; KEGG R02412; MetaNetX MNXR104379

6. 3-phosphoshikimate 1-carboxyvinyltransferase, EC 2.5.1.19
   Phosphoenolpyruvate + Shikimate 5-phosphate <-> 5-O-(1-Carboxyvinyl)-3-phosphoshikimate + Phosphate  (cytosol)
   Genes: k141_12_18 or k141_38_147
   Rhea 21256, 21257; KEGG R03460; MetaNetX MNXR103226

7. Chorismate synthase, EC 4.2.3.5
   5-O-(1-Carboxyvinyl)-3-phosphoshikimate -> Chorismate + Phosphate  (cytosol)
   Genes: k141_12_17
   Rhea 21020, 21021; KEGG R01714; MetaNetX MNXR96709

8. Chorismate mutase, EC 5.4.99.5
   Chorismate -> Prephenate  (cytosol)
   Genes: k141_42_161 or k141_42_162
   Rhea 13897, 13898; KEGG R01715; MetaNetX MNXR96708

9. Prephenate dehydrogenase, EC 1.3.1.12
   NAD+ + Prephenate -> 3-(4-Hydroxyphenyl)pyruvate + CO2 + NADH  (cytosol)
   Genes: k141_12_18 or k141_14_51
   Rhea 13869, 13870; KEGG R01728; MetaNetX MNXR103121

10. Tyrosine transaminase, EC 2.6.1.1, 2.6.1.5, 2.6.1.57, 2.6.1.9
   2-Oxoglutarate + L-Tyrosine <-> 3-(4-Hydroxyphenyl)pyruvate + L-Glutamate  (cytosol)
   Genes: k141_13_30 or k141_2_157 or k141_33_24 or k141_33_40
   Rhea 15093, 15094; KEGG R00734; MetaNetX MNXR105000

11. Phenylalanine transaminase, EC 2.6.1.1, 2.6.1.5, 2.6.1.57, 2.6.1.9
   2-Oxoglutarate + L-Phenylalanine <-> L-Glutamate + Phenylpyruvate  (cytosol)
   Genes: k141_13_30 or k141_2_157 or k141_33_24 or k141_33_40
   Rhea 25152, 25153; KEGG R00694; MetaNetX MNXR126234

12. Prephenate dehydratase, EC 4.2.1.51, 4.2.1.91
   H+ + Prephenate -> CO2 + H2O + Phenylpyruvate  (cytosol)
   Genes: k141_42_162
   Rhea 21648, 21649; KEGG R01373; MetaNetX MNXR126086

13. Anthranilate phosphoribosyltransferase, EC 2.4.2.18
   Anthranilate + 5-Phospho-alpha-D-ribose 1-diphosphate -> Diphosphate + N-(5-Phospho-D-ribosyl)anthranilate  (cytosol)
   Rhea 11768, 11769; KEGG R01073; MetaNetX MNXR95842

14. Phosphoribosylanthranilate isomerase (irreversible), EC 5.3.1.24
   N-(5-Phospho-D-ribosyl)anthranilate -> 1-(2-Carboxyphenylamino)-1-deoxy-D-ribulose 5-phosphate  (cytosol)
   Rhea 21540, 21541; KEGG R03509; MetaNetX MNXR103156

15. Indole-3-glycerol-phosphate synthase, EC 4.1.1.48
   1-(2-Carboxyphenylamino)-1-deoxy-D-ribulose 5-phosphate + H+ -> C'-(3-Indolyl)-glycerol 3-phosphate + CO2 + H2O  (cytosol)
   Rhea 23476, 23477; KEGG R03508; MetaNetX MNXR100814

16. Tryptophan synthase (indoleglycerol phosphate), EC 4.2.1.20
   C'-(3-Indolyl)-glycerol 3-phosphate + L-Serine -> Glyceraldehyde 3-phosphate + H2O + L-Tryptophan  (cytosol)
   Rhea 10532, 10533; KEGG R02722; MetaNetX MNXR104343

17. Tryptophanase (L-tryptophan), EC 4.1.99.1
   H2O + L-Tryptophan <-> Indole + Ammonium + Pyruvate  (cytosol)
   Genes: k141_42_354
   Rhea 19553, 19554; KEGG R00673; MetaNetX MNXR104941

18. Tryptophan synthase (indole), EC 4.2.1.122, 4.2.1.20
   Indole + L-Serine -> H2O + L-Tryptophan  (cytosol)
   Genes: k141_62_68
   Rhea 26434, 26435; KEGG R00674; MetaNetX MNXR104946

Genes: k141_42_161, k141_42_162, k141_12_17, k141_38_147, k141_12_56, k141_42_239, k141_13_30, k141_2_157, k141_33_24, k141_33_40, k141_12_18, k141_14_51, k141_62_40, k141_13_174, k141_42_354, k141_62_68

Subsystem: Tyrosine, Tryptophan, and Phenylalanine Metabolism